One subsystem of Lactobacillus ingluviei DSM 15946 (Tjmoutinho/Lactobacillus), a genome-scale metabolic model of Limosilactobacillus ingluviei DSM 15946: 6 reactions and 1 gene.
The model file names no subsystems; reactions are grouped by the subsystem or pathway that their identifiers have in BiGG, VMH, KEGG or MetaCyc, so a group may be only a fragment of its pathway.

1. hydroxycinnamoyl-CoA:anthocyanidin 3,5-diglucoside 5-O-glucoside-6'''-O-hydroxycinnamoyltransferase, EC 2.3.1.153
   4-Coumaroyl-CoA + Pelargonin <-> CoA + Pelargonidin 3-O-beta-D-glucoside 5-O-(6-coumaroyl-beta-D-glucoside)  (cytosol)
   Genes: 1423760_._3_._peg_._245

2. hydroxycinnamoyl-CoA:anthocyanidin 3,5-diglucoside 5-O-glucoside-6'''-O-hydroxycinnamoyltransferase, EC 2.3.1.153
   Caffeoyl-CoA + Cyanin <-> CoA + Cyanidin 3-glucoside 5-caffeoylglucoside  (cytosol)
   Genes: 1423760_._3_._peg_._245

3. hydroxycinnamoyl-CoA:anthocyanidin 3,5-diglucoside 5-O-glucoside-6'''-O-hydroxycinnamoyltransferase, EC 2.3.1.153
   Caffeoyl-CoA + Delphin <-> CoA + Delphinidin 3-glucoside 5-caffoyl-glucoside  (cytosol)
   Genes: 1423760_._3_._peg_._245

4. hydroxycinnamoyl-CoA:anthocyanidin 3,5-diglucoside 5-O-glucoside-6'''-O-hydroxycinnamoyltransferase, EC 2.3.1.153
   4-Coumaroyl-CoA + Delphin <-> CoA + Delphinidin 3-O-beta-D-glucoside 5-O-(6-coumaroyl-beta-D-glucoside)  (cytosol)
   Genes: 1423760_._3_._peg_._245

5. hydroxycinnamoyl-CoA:anthocyanidin 3,5-diglucoside 5-O-glucoside-6'''-O-hydroxycinnamoyltransferase, EC 2.3.1.153
   Caffeoyl-CoA + Pelargonin <-> CoA + Pelargonidin 3-glucoside 5-caffeoylglucoside  (cytosol)
   Genes: 1423760_._3_._peg_._245

6. hydroxycinnamoyl-CoA:anthocyanidin 3,5-diglucoside 5-O-glucoside-6'''-O-hydroxycinnamoyltransferase, EC 2.3.1.153
   4-Coumaroyl-CoA + Cyanin <-> CoA + Cyanidin 3-O-beta-D-glucoside 5-O-(6-coumaroyl-beta-D-glucoside)  (cytosol)
   Genes: 1423760_._3_._peg_._245

Subsystem: Anthocyanin biosynthesis